Others in Salmonella enterica subsp enterica serovar Enteritidis str 20037
Subsystem of AGORA2 Salmonella enterica subsp enterica serovar Enteritidis str 20037, a genome-scale metabolic model of Salmonella enterica subsp enterica serovar Enteritidis str 20037, version 2.01. It holds 8 reactions and 11 genes.

1. Carnityl-CoA dehydratse, EC 4.2.1.149
   L-Carnitinyl-CoA <-> crotonobetainyl-CoA + H2O  (cytosol)
   Genes: SE20037_RS46875 or WP_000004387.1

2. 2,3-dihydroxybenzoate adenylate synthase, EC 2.7.7.58
   2,3-Dihydroxybenzoate + ATP + H+ -> (2,3-Dihydroxybenzoyl)adenylate + Diphosphate  (cytosol)
   Genes: SE20037_RS45255

3. Malonate decarboxylase, EC 4.1.1.89
   Malonate + H+ -> Acetate + CO2  (cytosol)
   Genes: unknown genes and WP_000679050.1 and unknown genes

4. Protein arginine iminohydrolase
   L-Arginyl-Protein + H2O + H+ <-> Ammonium + Protein L-citrulline  (cytosol)
   Genes: SE20037_RS36830

5. NADPH protein-disulfide oxidoreductase
   NADP+ + Protein dithiol <-> H+ + NADPH + Protein disulfide  (cytosol)
   Genes: SE20037_RS27225

6. Tricarballylate oxidase
   Ubiquinone-8 + Tricarballylate -> cis-Aconitate + Ubiquinol-8  (cytosol)
   Genes: SE20037_RS40705 and SE20037_RS40700

7. triphosphoribosyl-dephospho-CoA synthase
   ATP + Dephospho-CoA + H+ <-> Adenine + 2-(5-triphosphoribosyl)-3-dephospho-CoA  (cytosol)
   Genes: WP_000706208.1 or SE20037_RS33360

8. Peptide-methionine thioredoxin-disulfide S-oxidoreductase
   H2O + Peptide-L-methionine + Oxidized thioredoxin <-> Peptide-L-methionine (R)-S-oxide + Reduced thioredoxin  (cytosol)
   Genes: SE20037_RS35150

Genes: SE20037_RS46875, WP_000004387.1, SE20037_RS45255, WP_000679050.1, SE20037_RS36830, SE20037_RS27225, SE20037_RS40705, SE20037_RS40700, WP_000706208.1, SE20037_RS33360, SE20037_RS35150